One subsystem of Gut microbiome atlas model msp_0287, a genome-scale metabolic model of Alistipes ihumii (metagenomic species pangenome msp_0287): 3 reactions.
The model file names no subsystems; reactions are grouped by the subsystem or pathway that their identifiers have in BiGG, VMH, KEGG or MetaCyc, so a group may be only a fragment of its pathway.

1. 4-Hydroxybenzoate carboxy-lyase, EC 4.1.1.61
   H+ + 4-Hydroxybenzoate → CO2 + Phenol  (cytosol)

2. Benzoyl phosphate phosphohydrolase, EC 3.6.1.7
   H2O + Benzoyl phosphate → Phosphate + 2 H+ + Benzoate  (cytosol)

3. 4-Nitrophenyl phosphate phosphohydrolase, EC 3.1.3.1, 3.1.3.2, 3.1.3.41
   H2O + 4-Nitrophenyl phosphate → Phosphate + H+ + PNP  (cytosol)

Subsystem: Aminobenzoate degradation